One subsystem of Lactobacillus plantarum strain RI-012 (Tjmoutinho/Lactobacillus), a genome-scale metabolic model of Lactiplantibacillus plantarum: 10 reactions and 12 genes.
The model file names no subsystems; reactions are grouped by the subsystem or pathway that their identifiers have in BiGG, VMH, KEGG or MetaCyc, so a group may be only a fragment of its pathway.

1. sn-Glycero-3-phosphocholine glycerophosphohydrolase, EC 3.1.4.2, 3.1.4.46
   H2O + Glycerophosphocholine => H+ + Glycerol-3-phosphate + Choline  (cytosol)
   Genes: 1590_._359_._peg_._2899 or 1590_._359_._peg_._515 or 1590_._359_._peg_._7

2. sn-Glycerol-3-phosphate:oxygen 2-oxidoreductase, EC 1.1.3.21
   O2 + Glycerol-3-phosphate => H2O2 + Glycerone-phosphate  (cytosol)
   Genes: 1590_._359_._peg_._1941 or 1590_._359_._peg_._1942

3. sn-Glycerol-3-phosphate:NADP+ 2-oxidoreductase, EC 1.1.1.94
   NADP + Glycerol-3-phosphate <=> NADPH + H+ + Glycerone-phosphate  (cytosol)
   Genes: 1590_._359_._peg_._929 or 1590_._359_._peg_._929

4. sn-Glycerol-3-phosphate:NAD+ 2-oxidoreductase, EC 1.1.1.8, 1.1.1.94
   NAD + Glycerol-3-phosphate <=> NADH + H+ + Glycerone-phosphate  (cytosol)
   Genes: 1590_._359_._peg_._929 or 1590_._359_._peg_._929

5. Acyl-CoA:glycerone-phosphate O-acyltransferase, EC 2.3.1.42
   Glycerone-phosphate + Acyl-CoA <=> CoA + Acylglycerone phosphate  (cytosol)
   Genes: 1590_._359_._peg_._3125

6. sn-Glycero-3-phosphoethanolamine glycerophosphohydrolase, EC 3.1.4.2, 3.1.4.46
   H2O + Glycerophosphoethanolamine <=> H+ + Glycerol-3-phosphate + Aminoethanol  (cytosol)
   Genes: 1590_._359_._peg_._2899 or 1590_._359_._peg_._515 or 1590_._359_._peg_._7

7. CTP:sn-glycerol-3-phosphate cytidylyltransferase, EC 2.7.7.39
   CTP + Glycerol-3-phosphate <=> PPi + CDPglycerol  (cytosol)
   Genes: 1590_._359_._peg_._2116 or 1590_._359_._peg_._2775

8. ethanolamine ammonia-lyase (acetaldehyde-forming), EC 4.3.1.7
   Aminoethanol <=> NH3 + Acetaldehyde  (cytosol)
   Genes: 1590_._359_._peg_._2638

9. ATP:choline phosphotransferase, EC 2.7.1.32
   ATP + Choline <=> ADP + H+ + Phosphocholine  (cytosol)
   Genes: 1590_._359_._peg_._1826

10. CTP:ethanolamine-phosphate cytidylyltransferase, EC 2.7.7.14
   CTP + Phosphoethanolamine <=> PPi + CDPethanolamine  (cytosol)
   Genes: 1590_._359_._peg_._47

Subsystem: Glycerophospholipid metabolism